Path2Models BMID000000141451: Riboflavin metabolism
Organism: Bradyrhizobium japonicum USDA 6
13 reactions and 9 genes.
The model assigns no subsystems; reactions are grouped by the KEGG pathway of their KEGG reaction, so a group may be only a fragment of its pathway. Arrows are two-way because the pipeline did not curate directions.

reaction | equation | compartment | EC | gene rule | PMID
ATP:FMN adenylyltransferase | H(+) + ATP + flavin mononucleotide <-> diphosphate(3-) + FAD | intracellular | 2.7.7.2 | BJ6T_18090 | -
GTP 7,8-8,9-dihydrolase (diphosphate-forming) | 3 H2O + GTP <-> 2 H(+) + diphosphate(3-) + formate + 2,5-diamino-4-hydroxy-6-(5-phosphonatoribosylamino)pyrimidine(3-) | intracellular | 3.5.4.25 | BJ6T_71880 | -
2,5-Diamino-6-hydroxy-4-(5-phosphoribosylamino)-pyrimidine 2-aminohydrolase | H(+) + H2O + 2,5-diamino-4-hydroxy-6-(5-phosphonatoribosylamino)pyrimidine(3-) <-> NH4(+) + 5-amino-6-(5-phospho-D-ribosylamino)uracil | intracellular | 3.5.4.26 | BJ6T_46790 | -
5-amino-6-(5-phosphoribitylamino)uracil:NADP+ 1'-oxidoreductase | H(+) + 5-amino-6-(5-phospho-D-ribosylamino)uracil + NADPH <-> 5-amino-6-(5-phospho-D-ribitylamino)uracil + NADP(+) | intracellular | 1.1.1.193 | BJ6T_46790 | -
FMNH2:NADP+ oxidoreductase | 2 H(+) + flavin mononucleotide + NADPH <-> FMNH2 + NADP(+) | intracellular | 1.5.1.-, 1.5.1.29, 1.5.1.38, 1.5.1.39 | BJ6T_60960 | -
R09083 | 5,6-dimethylbenzimidazole + H2O + D-erythrose 4-phosphate(2-) <-> FMNH2 + dioxygen | intracellular | 1.14.99.40 | BJ6T_64960 | -
FMNH2:NAD+ oxidoreductase | 2 H(+) + NADH(2-) + flavin mononucleotide <-> FMNH2 + NAD(+) | intracellular | 1.5.1.-, 1.5.1.29, 1.5.1.39, 1.5.1.41, 1.5.1.42 | BJ6T_60960 | -
D-ribulose 5-phosphate formate-lyase (L-3,4-dihydroxybutan-2-one 4-phosphate-forming) | H(+) + 1-deoxy-L-glycero-tetrulose 4-phosphate + formate <-> D-ribulose 5-phosphate(2-) | intracellular | 4.1.99.12 | BJ6T_71880 | -
riboflavin-5-phosphate phosphohydrolase (acid optimum) | H2O + flavin mononucleotide <-> riboflavin + phosphate | intracellular | 3.1.3.-, 3.1.3.2 | BJ6T_48410 | -
ATP:riboflavin 5'-phosphotransferase | H(+) + flavin mononucleotide + ADP <-> riboflavin + ATP | intracellular | 2.7.1.26 | BJ6T_18090 | -
6,7-Dimethyl-8-(1-D-ribityl)lumazine:6,7-dimethyl-8-(1-D-ribityl)lumazine 2,3-butanediyltransferase | H(+) + riboflavin + 5-amino-6-(D-ribitylamino)uracil <-> H(+) + 2 6,7-dimethyl-8-(1-D-ribityl)lumazine | intracellular | 2.5.1.9 | BJ6T_46800 | -
5-amino-6-(D-ribitylamino)uracil butanedionetransferase | H(+) + 6,7-dimethyl-8-(1-D-ribityl)lumazine + 2 H2O + phosphate <-> H(+) + 1-deoxy-L-glycero-tetrulose 4-phosphate + 5-amino-6-(D-ribitylamino)uracil | intracellular | 2.5.1.78, 2.5.1.9 | BJ6T_18380 or BJ6T_46810 | -
CTP:riboflavin 5'-phosphotransferase | H(+) + CDP + flavin mononucleotide <-> riboflavin + CTP(3-) | intracellular | 2.7.1.161 | BJ6T_18090 | -

Genes: BJ6T_71880, BJ6T_18090, BJ6T_48410, BJ6T_46790, BJ6T_18380, BJ6T_46810, BJ6T_46800, BJ6T_60960, BJ6T_64960